One subsystem of AGORA2 Escherichia coli BCE011 MS 01, a genome-scale metabolic model of Escherichia coli BCE011 MS 01, version 2.01: 24 reactions and 38 genes.

1. aconitase (half-reaction A, Citrate hydro-lyase), EC 4.2.1.3
   Citrate ⇌ cis-Aconitate + H2O  (cytosol)
   Genes: ECBCE011MS01_RS00540 or (ECBCE011MS01_RS06560 and ECBCE011MS01_RS06560)

2. aconitase (half-reaction B, Isocitrate hydro-lyase), EC 4.2.1.3
   cis-Aconitate + H2O ⇌ Isocitrate  (cytosol)
   Genes: ECBCE011MS01_RS00540 or (ECBCE011MS01_RS06560 and ECBCE011MS01_RS06560)

3. isocitrate dehydrogenase NAD irreversible
   Isocitrate + NAD+ → 2-Oxoglutarate + CO2 + NADH  (cytosol)

4. 2-oxoglutarate dehydrogenase, EC 1.2.4.2
   2-Oxoglutarate + H+ + Thiamine diphosphate → 3-Carboxy-1-hydroxypropyl-ThPP + CO2  (cytosol)
   Genes: 1116114.3.100_13.peg or 1116114.3.732_11.peg or 1116114.3.733_12.peg

5. 3-Carboxy-1-hydroxypropyl-ThPP:lipoamide, EC 1.2.4.2
   3-Carboxy-1-hydroxypropyl-ThPP + lipoamide ⇌ S-Succinyldihydrolipoamide + Thiamine diphosphate  (cytosol)
   Genes: 1116114.3.100_13.peg or 1116114.3.732_11.peg or 1116114.3.733_12.peg

6. Isocitrate Dehydrogenase (NADP), EC 1.1.1.42
   Isocitrate + NADP+ → 2-Oxoglutarate + CO2 + NADPH  (cytosol)
   Genes: 1116114.3.1169_7.peg

7. Isocitrate lyase, EC 4.1.3.1
   Isocitrate → glyoxylate + Succinate  (cytosol)
   Genes: 1116114.3.4141_41.peg

8. succinate dehydrogenase
   FAD + Succinate → FADH2 + Fumarate  (cytosol)

9. fumarate reductase, EC 1.3.99.1
   Fumarate + Menaquinol 8 → Menaquinone 8 + Succinate  (cytosol)
   Genes: 1116114.3.4293_26.peg or 1116114.3.4294_24.peg

10. succinate dehydrogenase (irreversible) (menaquinone8)
   Menaquinone 8 + Succinate → Fumarate + Menaquinol 8  (cytosol)
   Genes: 1116114.3.727_29.peg or 1116114.3.728_33.peg

11. fumarate reductase, EC 1.3.99.1
   2-Demethylmenaquinol 8 + Fumarate → 2-Demethylmenaquinone 8 + Succinate  (cytosol)
   Genes: 1116114.3.4293_26.peg or 1116114.3.4294_24.peg

12. succinate dehydrogenase (irreversible), EC 1.3.5.2
   Ubiquinone-8 + Succinate → Fumarate + Ubiquinol-8  (cytosol)
   Genes: 1116114.3.727_29.peg or 1116114.3.728_33.peg

13. fumarate reductase, EC 1.3.99.1
   Fumarate + Ubiquinol-8 → Ubiquinone-8 + Succinate  (cytosol)

14. succinyl-CoA synthetase (ADP-forming), EC 6.2.1.5
   ATP + CoA + Succinate ⇌ ADP + phosphate + Succinyl-CoA  (cytosol)
   Genes: 1116114.3.734_21.peg or 1116114.3.735_20.peg

15. succinyl-CoA:enzyme N6-(dihydrolipoyl)lysine S-succinyltransferase, irreversible
   dihydrolipoamide + Succinyl-CoA → S-Succinyldihydrolipoamide + CoA  (cytosol)
   Genes: 1116114.3.100_13.peg or 1116114.3.732_11.peg or 1116114.3.733_12.peg

16. Fumarase, EC 4.2.1.2
   Fumarate + H2O ⇌ L-malate  (cytosol)
   Genes: 1116114.3.1617_36.peg or 1116114.3.1618_34.peg or 1116114.3.4263_35.peg or 1116114.3.4279_36.peg

17. (S)-Malate:FAD oxidoreductase, irreversible
   FAD + L-malate → FADH2 + Oxaloacetate  (cytosol)
   Genes: WP_000758077.1 or ECBCE011MS01_RS11500

18. Malate Dehydrogenase, EC 1.1.1.299, 1.1.1.37
   L-malate + NAD+ ⇌ H+ + NADH + Oxaloacetate  (cytosol)
   Genes: 1116114.3.3378_38.peg or 1116114.3.810_38.peg or 1116114.3.811_38.peg

19. ITP oxaloacetate carboxy lyase adding ITP phosphoenolpyruvate forming, irreversible
   ITP(3-) + Oxaloacetate → CO2 + IDP(3-) + Phosphoenolpyruvate  (cytosol)
   Genes: ECBCE011MS01_RS19180

20. Oxaloacetate synthase, reversible, EC 2.3.3.1, 2.3.3.3, 4.1.3.7
   Citrate + CoA + H+ ⇌ Acetyl-CoA + H2O + Oxaloacetate  (cytosol)
   Genes: 1116114.3.725.peg

21. phosphoenolpyruvate carboxykinase, EC 4.1.1.49
   ATP + Oxaloacetate → ADP + CO2 + Phosphoenolpyruvate  (cytosol)
   Genes: ECBCE011MS01_RS18005

22. malic enzyme (NAD), EC 1.1.1.38
   L-malate + NAD+ → CO2 + NADH + Pyruvate  (cytosol)
   Genes: WP_001413170.1 or ECBCE011MS01_RS07430

23. Citrate Lyase, EC 4.1.3.6
   Citrate → Acetate + Oxaloacetate  (cytosol)
   Genes: ECBCE011MS01_RS03155 or ECBCE011MS01_RS03150 or ECBCE011MS01_RS03160

24. succinate dehyrdogenase, EC 1.3.99.1
   FADH2 + Ubiquinone-8 ⇌ FAD + Ubiquinol-8  (cytosol)
   Genes: ((ECBCE011MS01_RS03715 or ECBCE011MS01_RS21855) and (ECBCE011MS01_RS03710 or WP_000775540.1 or ECBCE011MS01_RS22130 or ECBCE011MS01_RS21860)) or ECBCE011MS01_RS03700 or ECBCE011MS01_RS03705

Subsystem: Citric acid cycle